One subsystem of Supplementary_file_-_S4 (zoey-rw/soil_microbe_GEMs), a genome-scale metabolic model of an organism or community that the file does not name: 12 reactions and 21 genes.

reaction | equation | compartment | EC | gene rule | PMID
isocitrate hydro-lyase (cis-aconitate-forming) | Isocitrate ⇌ H2O + cis-Aconitate | cytoplasm | 4.2.1.3 | bll0466 | -
citrate hydro-lyase (cis-aconitate-forming) | Citrate ⇌ H2O + cis-Aconitate | cytoplasm | 4.2.1.3 | bll0466 | -
acetyl-CoA:oxaloacetate C-acetyltransferase (thioester-hydrolysing) | H2O + Acetyl-CoA + Oxaloacetate → H+ + CoA + Citrate | cytoplasm | 2.3.3.1 | bll0182 or bll6374 or blr0183 or blr4839 | -
ATP:(R)-glycerate 3-phosphotransferase | ATP + (R)-Glycerate → H+ + 3-Phospho-D-glycerate + ADP | cytoplasm | 2.7.1.31 | - | -
hydroxypyruvate aldose-ketose-isomerase | Hydroxypyruvate ⇌ 2-Hydroxy-3-oxopropanoate | cytoplasm | 5.3.1.22 | blr2929 or blr3167 | -
(R)-Glycerate:NAD+ oxidoreductase | NAD+ + (R)-Glycerate ⇌ H+ + NADH + 2-Hydroxy-3-oxopropanoate | cytoplasm | 1.1.1.60 | blr3168 | -
isocitrate glyoxylate-lyase (succinate-forming) | Isocitrate → Glyoxylate + Succinate | cytoplasm | 4.1.3.1 | blr2455 | -
glyoxylate carboxy-lyase (dimerizing; tartronate-semialdehyde-forming) | H+ + 2 Glyoxylate → CO2 + 2-Hydroxy-3-oxopropanoate | cytoplasm | 4.1.1.47 | blr3166 | -
acetyl-CoA:glyoxylate C-acetyltransferase (thioester-hydrolysing, carboxymethyl-forming); L-Malate glyoxylate-lyase (CoA-acetylating) | H2O + Acetyl-CoA + Glyoxylate ⇌ H+ + CoA + L-Malate | cytoplasm | 2.3.3.9 | bll1474 | -
D-Ribulose 1,5-bisphosphate oxygenase | O2 + D-Ribulose 1,5-bisphosphat → 2-Phosphoglycolate + 4 H+ + 3-Phospho-D-glycerate | cytoplasm | 4.1.1.39 | blr2585 and blr2586 | -
2-Phosphoglycolate phosphohydrolase | 2-Phosphoglycolate + H2O → Phosphate + Glycolate | cytoplasm | 3.1.3.18 | blr5147 or blr4704 or bll3754 or bll0498 | -
Glycolate:oxygen 2-oxidoreductase | O2 + Glycolate → Hydrogen peroxide + Glyoxylate | cytoplasm | 1.1.3.15 | bll7540 and bll7541 and (bll7543 or blr4823) | -

Subsystem: bja00630